# Sulfur cycle - Microplitis demolitor
KEGG pathway mdl01320
Organism: Microplitis demolitor (Eukaryotes > Animals > Insects > Hymenoptera)
Genes are placed on KEGG's reference pathway by orthology. The organism may not use every step.
Class: Pathway map

Sulfur is one of the six most common chemical elements CHNOPS that constitute living organisms. This map shows a biogeochemical cycle of sulfur compounds and how different microorganisms are responsible for chemical transformations under different environments including atmospheric, hydrospheric and lithospheric environments. Details of chemical reactions and responsible enzymes are shown in map00920 for Sulfur metabolism. Here chemical transformations are represented by KEGG modules, including sulfur reduction from elemental sulfur to hydrogen sulfide by sulfur-reducing bacteria and archaea, sulfide oxidation from hydrogen sulfide to elemental sulfur by sulfur-oxidizing phototrophs, sulfur oxidataion from thiosulfate to sulfate by sulfur-oxidizing chemotrophs, dissimilatory sulfate reduction by sulfate-reducing bacteria and archaea, and assimilatory sulfate reduction by both prokaryotes and eukaryotes excluding animals.

Reactions:
  Sulfate => Adenylyl sulfate. ATP + Sulfate <=> Diphosphate + Adenylyl sulfate (R00529, EC 2.7.7.4). Catalysed by 3'-phosphoadenosine 5'-phosphosulfate synthase: Papss (103577274).
  Adenylyl sulfate => 3'-Phosphoadenylyl sulfate. ATP + Adenylyl sulfate <=> ADP + 3'-Phosphoadenylyl sulfate (R00509, EC 2.7.1.25). Catalysed by adenylylsulfate kinase: 103568802; 3'-phosphoadenosine 5'-phosphosulfate synthase: Papss.
